Methane metabolism in Escherichia coli EC4100B
Subsystem of AGORA2 Escherichia coli EC4100B, a genome-scale metabolic model of Escherichia coli EC4100B, version 2.01. It holds 5 reactions and 6 genes.

1. 6-phospho-3-hexuloisomerase (6P3HXI), EC 5.3.1.27
   D-arabino-6-Phospho-hex-3-ulose <-> D-Fructose 6-phosphate  (cytosol)
   Genes: WP_001149592.1 or ECOL_RS16325
   MetaNetX MNXR85335

2. alpha,beta-Dihydroxyethyl-TPP:formaldehyde glycolaldehydetransferase (FALDGAT)
   alpha,beta-Dihydroxyethyl-ThDP + formaldehyde <-> glycerone + H+ + Thiamine diphosphate  (cytosol)
   Genes: WP_000006806.1

3. D-Xylulose-5-phosphate:formaldehyde glycolaldehydetransferase (X5PGAT)
   formaldehyde + D-xylulose 5-phosphate(2-) <-> glycerone + Glyceraldehyde 3-phosphate  (cytosol)
   Genes: WP_000006806.1

4. formaldehyde dehydrogenase (FALDH2), EC 1.1.1, 1.1.1.284
   hydroxymethylglutathione + NAD+ <-> S-formylglutathionate(1-) + H+ + NADH  (cytosol)
   Genes: ECOL_RS19075 or WP_000842102.1
   MetaNetX MNXR2062

5. S-(hydroxymethyl)glutathione:NADP+ oxidoreductase (SHMGTyOX), EC 1.1.1.284
   S-(hydroxymethyl)glutathione(1-) + NADP+ <-> S-formylglutathionate(1-) + H+ + NADPH  (cytosol)
   Genes: WP_000646153.1 or (WP_000842102.1 or ECOL_RS19075)
   MetaNetX MNXR8605

Genes: WP_001149592.1, ECOL_RS16325, WP_000006806.1, ECOL_RS19075, WP_000842102.1, WP_000646153.1